One subsystem of HOT1A3_6OrMore_gapfill_model_SEED_model (wosnat/HOT1A3-model), a genome-scale metabolic model of an organism or community that the file does not name: 12 reactions and 8 genes.
The model file names no subsystems; reactions are grouped by the subsystem or pathway that their identifiers have in BiGG, VMH, KEGG or MetaCyc, so a group may be only a fragment of its pathway.

1. 6-Phospho-D-glucono-1,5-lactone lactonohydrolase, EC 3.1.1.31
   H2O + 6-phospho-D-glucono-1-5-lactone -> H+ + 6-Phospho-D-gluconate  (cytosol_0)
   Genes: ACZ81_RS11750

2. 6 Phospho D gluconate hydro lyase2 dehydro 3 deoxy 6 phospho D gluconate forming, EC 4.2.1.12
   6-Phospho-D-gluconate -> H2O + 2-Keto-3-deoxy-6-phosphogluconate  (cytosol_0)
   Genes: ACZ81_RS11745

3. 6-Phospho-D-gluconate:NADP+ 2-oxidoreductase (decarboxylating), EC 1.1.1.351, 1.1.1.44
   NADP + 6-Phospho-D-gluconate -> NADPH + CO2 + D-Ribulose5-phosphate  (cytosol_0)
   Genes: ACZ81_RS11705

4. D ribose 5 phosphate aldose ketose isomerase, EC 5.3.1.6
   ribose-5-phosphate <-> D-Ribulose5-phosphate  (cytosol_0)
   Genes: ACZ81_RS14590

5. D-Ribulose-5-phosphate 3-epimerase, EC 5.1.3.1
   D-Ribulose5-phosphate <-> D-Xylulose5-phosphate  (cytosol_0)
   Genes: ACZ81_RS01925

6. Sedoheptulose 7 phosphate D glyceraldehyde 3 phosphate glycolaldehyde transferase, EC 2.2.1.1
   Glyceraldehyde3-phosphate + Sedoheptulose7-phosphate <-> ribose-5-phosphate + D-Xylulose5-phosphate  (cytosol_0)
   Genes: ACZ81_RS03935

7. ATP D ribose 5 phosphate diphosphotransferase, EC 2.7.6.1
   ATP + ribose-5-phosphate -> AMP + PRPP + H+  (cytosol_0)
   Genes: unknown gene

8. D Xylulose 5 phosphate D glyceraldehyde 3 phosphate lyase adding phosphate acetyl phosphate forming, EC 4.1.2.22, 4.1.2.9
   D-Xylulose5-phosphate + Phosphate -> Glyceraldehyde3-phosphate + Acetylphosphate + H2O  (cytosol_0)
   Genes: unknown gene

9. sedoheptulose 7 phosphate D glyceraldehyde 3 phosphate glyceronetransferase, EC 2.2.1.2
   Glyceraldehyde3-phosphate + Sedoheptulose7-phosphate <-> D-fructose-6-phosphate + D-Erythrose4-phosphate  (cytosol_0)
   Genes: ACZ81_RS15040

10. 2 deoxy D ribose 5 phosphate acetaldehyde lyase D glyceraldehyde 3 phosphate forming, EC 4.1.2.4
   Acetaldehyde + Glyceraldehyde3-phosphate -> deoxyribose-5-phosphate  (cytosol_0)
   Genes: unknown gene

11. 2-Deoxy-D-ribose 1-phosphate 1,5-phosphomutase, EC 5.4.2.7
   deoxyribose-5-phosphate -> deoxyribose-1-phosphate  (cytosol_0)
   Genes: unknown gene

12. ATP:D-Gluconate 6-phosphotransferase, EC 2.7.1.12
   ATP + GLCN -> ADP + H+ + 6-Phospho-D-gluconate  (cytosol_0)
   Genes: ACZ81_RS16640

Subsystem: Pentose phosphate pathway